One subsystem of AGORA2 Escherichia coli EC1870, a genome-scale metabolic model of Escherichia coli EC1870, version 2.01: 3 reactions and 12 genes.

reaction | equation | compartment | EC | gene rule | PMID
Superoxide Dismutase | 2 H+ + 2 superoxide -> Hydrogen peroxide + O2 | cytosol | 1.15.1.1 | BE41_RS25285 or (WP_000007283.1 or BE41_RS11315) or (BE41_RS05595 or BE41_RS11265) or WP_001297064.1 or WP_001296937.1 | -
hydrogen peroxide reductase (thioredoxin) | Hydrogen peroxide + Reduced thioredoxin -> 2 H2O + Oxidized thioredoxin | cytosol | 1.11.1.7 | BE41_RS24595 | -
Hydrogen-Peroxide:Hydrogen-Peroxide Oxidoreductase Ec:1.11.1.6 | 2 Hydrogen peroxide -> 2 H2O + O2 | cytosol | 1.11.1.6 | (WP_000488340.1 or BE41_RS25505 or BE41_RS00360 or BE41_RS11710) or (WP_000488340.1 or BE41_RS25505 or BE41_RS00360 or BE41_RS11710) | -

Genes: BE41_RS25285, WP_000007283.1, BE41_RS11315, BE41_RS05595, BE41_RS11265, WP_001297064.1, WP_001296937.1, BE41_RS24595, WP_000488340.1, BE41_RS25505, BE41_RS00360, BE41_RS11710

Subsystem: ROS detoxification